AGORA2 Escherichia coli KTE116: Tryptophan metabolism
Organism: Escherichia coli KTE116
18 reactions and 29 genes.

1. 5-Hydroxy-L-Tryptophan Decarboxy-Lyase (5HLTDL), EC 4.1.1.28
   5-hydroxy-L-tryptophan + proton → Carbon dioxide + Serotonin  (cytosol)
   Genes: A1Y3_RS23520 or WP_001005579.1
   MetaNetX MNXR95078

2. 5-Hydroxykynurenamine Decarboxy-Lyase (5HXKYNDCL), EC 4.1.1.28
   5-hydroxykynurenine + proton → 5-Hydroxykynurenamine + Carbon dioxide  (cytosol)
   Genes: WP_001005579.1 or A1Y3_RS23520
   MetaNetX MNXR279

3. Acetyl Coenzyme A C-Acetyltransferase (ACACT1r), EC 2.3.1.9
   2 Acetyl-CoA ⇌ Acetoacetyl-CoA + Coenzyme A  (cytosol)
   Genes: (WP_000531919.1 or A1Y3_RS08460 or A1Y3_RS09040 or WP_000438702.1 or A1Y3_RS00100) or (A1Y3_RS00100 or A1Y3_RS05650 or A1Y3_RS08460 or WP_000656042.1 or A1Y3_RS09040 or WP_000786526.1)
   Rhea 21039; KEGG R00238; MetaNetX MNXR95194

4. anthranilate synthase (ANS), EC 4.1.3.27
   chorismate + L-glutamine → anthranilate + L-glutamate + proton + Pyruvate  (cytosol)
   Genes: 1182708.3.2340_2_5.peg or 1182708.3.2341_1.peg or 1182708.3.3054_1.peg
   MetaNetX MNXR32743

5. anthranilate phosphoribosyltransferase (ANPRT), EC 2.4.2.18
   anthranilate + 5-Phospho-alpha-D-ribose 1-diphosphate → Diphosphate + N-(5-Phospho-D-ribosyl)anthranilate  (cytosol)
   Genes: 1182708.3.2340_2_5.peg
   MetaNetX MNXR68365

6. phosphoribosylanthranilate isomerase (PRAI), EC 5.3.1.24
   N-(5-Phospho-D-ribosyl)anthranilate ⇌ 1-(2-Carboxyphenylamino)-1-deoxy-D-ribulose 5-phosphate  (cytosol)
   Genes: 1182708.3.2339_9_6.peg
   MetaNetX MNXR4422

7. indole-3-glycerol-phosphate synthase (IGPS), EC 4.1.1.48
   1-(2-Carboxyphenylamino)-1-deoxy-D-ribulose 5-phosphate + proton → C-(3-Indolyl)-glycerol 3-phosphate + Carbon dioxide + Water  (cytosol)
   Genes: 1182708.3.2339_9_6.peg
   MetaNetX MNXR3091

8. tryptophan synthase (indoleglycerol phosphate) (TRPS1), EC 4.2.1.20
   C-(3-Indolyl)-glycerol 3-phosphate + L-serine → Glyceraldehyde 3-phosphate + Water + L-tryptophan  (cytosol)
   Genes: 1182708.3.2337_10.peg or 1182708.3.2338_11.peg
   MetaNetX MNXR7565

9. (1S,2R)-1-C-(indol-3-yl)glycerol 3-phosphate (TRPS3r), EC 4.2.1.20
   C-(3-Indolyl)-glycerol 3-phosphate ⇌ Glyceraldehyde 3-phosphate + Indole  (cytosol)
   Genes: (A1Y3_RS13850 and A1Y3_RS13855) or A1Y3_RS19180
   MetaNetX MNXR9546

10. tryptophan synthase (indole) (TRPS2), EC 4.2.1.122, 4.2.1.20
   Indole + L-serine → Water + L-tryptophan  (cytosol)
   Genes: (A1Y3_RS13855 and A1Y3_RS13850) or A1Y3_RS19180

11. L-Tryptophan Decarboxy-Lyase (LTDCL), EC 4.1.1.28
   proton + L-tryptophan → Carbon dioxide + Tryptamine  (cytosol)
   Genes: A1Y3_RS23520 or WP_001005579.1
   Rhea 30342; KEGG R00685; MetaNetX MNXR101250

12. Tryptophan 2-monooxygenase (L_TRPCOO), EC 1.13.12.3
   O2 + L-tryptophan → Carbon dioxide + Water + Indole-3-acetamide  (cytosol)
   MetaNetX MNXR7538

13. Tryptophanase (L-tryptophan) irreversible (TRPAS2i)
   Water + L-tryptophan → Indole + Ammonium + Pyruvate  (cytosol)

14. anthranilate synthase 2 (ANS2), EC 4.1.3.27
   chorismate + Ammonium → anthranilate + Water + proton + Pyruvate  (cytosol)
   Genes: (A1Y3_RS13835 and A1Y3_RS13840) or (A1Y3_RS19345 or WP_000052176.1)
   MetaNetX MNXR81688

15. 5-(2-Formylethyl)-4,6-dihydroxypicolinate: NADP+ Oxidoreductase (FEDHPNTOR)
   5-(beta-Formylethyl)-4,6-dihydroxypicolinate + Water + Nicotinamide adenine dinucleotide phosphate ⇌ 5-(beta-Carboxyethyl)-4,6-dihydroxypicolinate + 2 proton + Nicotinamide adenine dinucleotide phosphate - reduced  (cytosol)
   Genes: A1Y3_RS02400 or WP_001289182.1 or WP_000799946.1

16. 5-(2-Formylethyl)-4,6-dihydroxypicolinate: NAD+ Oxidoreductase (FEDHPOR)
   5-(beta-Formylethyl)-4,6-dihydroxypicolinate + Water + Nicotinamide adenine dinucleotide ⇌ 5-(beta-Carboxyethyl)-4,6-dihydroxypicolinate + 2 proton + Nicotinamide adenine dinucleotide - reduced  (cytosol)
   Genes: A1Y3_RS02400 or WP_000799946.1 or WP_001289182.1

17. Catalase (HMR_4227), EC 1.11.1.6
   2 3-hydroxyanthranilate + 4 O2 → Cinnavalininate + 2 Hydrogen peroxide + 4 proton + 2 superoxide  (cytosol)
   Genes: A1Y3_RS11655 or A1Y3_RS23585
   KEGG R02670

18. Picolinic Acid Decarboxylase (PCLAD), EC 4.1.1.45
   cis,cis-2-amino-3-(3-oxoprop-1-enyl)but-2-enedioate + proton → 2-aminomuconate 6-semialdehyde(1-) + Carbon dioxide  (cytosol)
   Genes: WP_001309803.1
   Rhea 16560; KEGG R04323; MetaNetX MNXR102410